Plant polysaccharide degradation in Escherichia coli P0305260 2
Subsystem of AGORA2 Escherichia coli P0305260 2, a genome-scale metabolic model of Escherichia coli P0305260 2, version 2.01. It holds 4 reactions and 2 genes.

- H2O + Stachyose ⇌ D-Galactose + Raffinose in the cytosol. a-galactosidase (stachyose) (EC 3.2.1.22), encoded by ECP03052602_RS23065. MetaNetX MNXR35877.
- H2O + Raffinose → D-Galactose + Sucrose in the cytosol. Raffinose galactohydrolase (EC 3.2.1.22), encoded by ECP03052602_RS23065. MetaNetX MNXR32322.
- H2O + Raffinose → D-Fructose + Melibiose in the cytosol. raffinose hydrolyzing enzyme (EC 3.2.1.26), encoded by ECP03052602_RS00480. MetaNetX MNXR84097.
- H2O + Melibiose → D-Galactose + D-glucose in the cytosol. a-galactosidase (melibiose) (EC 3.2.1.22), encoded by ECP03052602_RS23065. MetaNetX MNXR93706.

Genes: ECP03052602_RS23065, ECP03052602_RS00480